GCA_002959915.1 (dienerlab/2026_strain_course), a genome-scale metabolic model of an organism or community that the file does not name: subsystems with one or two reactions (part 3 of 3)

Kdo transfer to lipid IVA (P. gingivalis)
1. CMP-3-deoxy-D-manno-oct-2-ulosonate:lipid IVA 3-deoxy-D-manno-oct-2-ulosonate transferase, EC 2.4.99.12
   CMP-KDO + Lipid IV(A) -> H+ + CMP + KDO-lipid IV(A)  (cytosol)
   Genes: PPDE01000011_1_61
2. CMP-3-deoxy-D-manno-oct-2-ulosonate:(KDO)-lipid IVA 3-deoxy-D-manno-oct-2-ulosonate transferase, EC 2.4.99.13
   CMP-KDO + KDO-lipid IV(A) -> H+ + CMP + kdo2-lipid iva  (cytosol)
   Genes: PPDE01000011_1_61

Kdo transfer to lipid IVA (generic)
1. CMP-3-deoxy-D-manno-oct-2-ulosonate:lipid IVA 3-deoxy-D-manno-oct-2-ulosonate transferase, EC 2.4.99.12
   CMP-KDO + Lipid IV(A) -> H+ + CMP + KDO-lipid IV(A)  (cytosol)
   Genes: PPDE01000011_1_61
2. CMP-3-deoxy-D-manno-oct-2-ulosonate:(KDO)-lipid IVA 3-deoxy-D-manno-oct-2-ulosonate transferase, EC 2.4.99.13
   CMP-KDO + KDO-lipid IV(A) -> H+ + CMP + kdo2-lipid iva  (cytosol)
   Genes: PPDE01000011_1_61

Kdo transfer to lipid IVA (Vibrio cholerae serogroup O1 El Tor)
1. CMP-3-deoxy-D-manno-oct-2-ulosonate:lipid IVA 3-deoxy-D-manno-oct-2-ulosonate transferase, EC 2.4.99.12
   CMP-KDO + Lipid IV(A) -> H+ + CMP + KDO-lipid IV(A)  (cytosol)
   Genes: PPDE01000011_1_61

Kdo transfer to lipid IVA (Brucella)
1. CMP-3-deoxy-D-manno-oct-2-ulosonate:lipid IVA 3-deoxy-D-manno-oct-2-ulosonate transferase, EC 2.4.99.12
   CMP-KDO + Lipid IV(A) -> H+ + CMP + KDO-lipid IV(A)  (cytosol)
   Genes: PPDE01000011_1_61
2. CMP-3-deoxy-D-manno-oct-2-ulosonate:(KDO)-lipid IVA 3-deoxy-D-manno-oct-2-ulosonate transferase, EC 2.4.99.13
   CMP-KDO + KDO-lipid IV(A) -> H+ + CMP + kdo2-lipid iva  (cytosol)
   Genes: PPDE01000011_1_61

Kdo transfer to lipid IVA (H. pylori)
1. CMP-3-deoxy-D-manno-oct-2-ulosonate:lipid IVA 3-deoxy-D-manno-oct-2-ulosonate transferase, EC 2.4.99.12
   CMP-KDO + Lipid IV(A) -> H+ + CMP + KDO-lipid IV(A)  (cytosol)
   Genes: PPDE01000011_1_61
2. CMP-3-deoxy-D-manno-oct-2-ulosonate:(KDO)-lipid IVA 3-deoxy-D-manno-oct-2-ulosonate transferase, EC 2.4.99.13
   CMP-KDO + KDO-lipid IV(A) -> H+ + CMP + kdo2-lipid iva  (cytosol)
   Genes: PPDE01000011_1_61

(5R)-carbapenem carboxylate biosynthesis
1. L-erythro-4-Hydroxyglutamate:NAD+ oxidoreductase, EC 1.2.1.88
   2 H+ + NADH + 4-Hydroxy-L-glutamate <-> H2O + NAD + L-4-Hydroxyglutamatesemialdehyde  (cytosol)
   Genes: PPDE01000006_1_64

proline to cytochrome bo oxidase electron transfer
1. L-erythro-4-Hydroxyglutamate:NAD+ oxidoreductase, EC 1.2.1.88
   2 H+ + NADH + 4-Hydroxy-L-glutamate <-> H2O + NAD + L-4-Hydroxyglutamatesemialdehyde  (cytosol)
   Genes: PPDE01000006_1_64
2. ubiquinol oxidase (H+-transporting), EC 7.1.1.3
   5 H+ [cytosol] + O2 [cytosol] + 2 Ubiquinol-8 [cytosol] -> 2 H2O [cytosol] + 5 H+ [extracellular space] + 2 Ubiquinone-8 [cytosol]
   Genes: PPDE01000011_1_121 and PPDE01000011_1_122

cyclohexanol degradation
1. 6-Oxohexanoate:NADP oxidoreductase, EC 1.2.1.4
   H2O + NADP + 6-Oxohexanoate <-> 2 H+ + NADPH + Adipate  (cytosol)
   Genes: PPDE01000006_1_64

nylon-6 oligomer degradation
1. 6-Oxohexanoate:NADP oxidoreductase, EC 1.2.1.4
   H2O + NADP + 6-Oxohexanoate <-> 2 H+ + NADPH + Adipate  (cytosol)
   Genes: PPDE01000006_1_64

PYR-TO-BUT-NADPH
1. (S)-3-Hydroxybutanoyl-CoA:NADP+ oxidoreductase, EC 1.1.1.36
   2 H+ + NADPH + Acetoacetyl-CoA -> NADP + 3-Hydroxybutanoyl-CoA  (cytosol)
   Genes: PPDE01000005_1_79

benzoyl-CoA degradation III (anaerobic)
1. rxn03864, EC 1.1.1.-
   NAD + 2-Hydroxycyclohexane-1-carboxyl-CoA <-> H+ + NADH + 2-Oxocyclohexane-1-carbonyl-CoA  (cytosol)
   Genes: PPDE01000008_1_96
2. rxn03871, EC 3.1.2.-
   H2O + 2-Oxocyclohexane-1-carbonyl-CoA -> 2 H+ + Pimeloyl-CoA  (cytosol)
   Genes: PPDE01000001_1_130

GDP-D-glycero-alpha-D-manno-heptose biosynthesis
1. D-glycero-beta-D-manno-heptose-7-phosphate aldose-ketose-isomerase, EC 5.3.1.28
   Sedoheptulose7-phosphate <-> D-Glycero-D-manno-heptose7-phosphate  (cytosol)
   Genes: PPDE01000008_1_145

taurine degradation I
1. taurine:pyruvate aminotransferase, EC 2.6.1.77
   Pyruvate + Taurine <-> L-Alanine + Sulfoacetaldehyde  (cytosol)
   Genes: PPDE01000005_1_79

4-coumarate degradation (anaerobic)
1. vanillin:NAD oxidoreductase, EC 1.2.1.67
   H2O + NAD + Vanillin -> 2 H+ + NADH + Vanillate  (cytosol)
   Genes: PPDE01000006_1_64
2. Vanillin: NAD oxidoreductase (34dhbald), EC 1.2.1.67
   H2O + NAD + Protocatechualdehyde <-> H+ + NADH + Protocatechuate  (cytosol)
   Genes: PPDE01000006_1_64

4-coumarate degradation (aerobic)
1. vanillin:NAD oxidoreductase, EC 1.2.1.67
   H2O + NAD + Vanillin -> 2 H+ + NADH + Vanillate  (cytosol)
   Genes: PPDE01000006_1_64
2. Vanillin: NAD oxidoreductase (34dhbald), EC 1.2.1.67
   H2O + NAD + Protocatechualdehyde <-> H+ + NADH + Protocatechuate  (cytosol)
   Genes: PPDE01000006_1_64

trans-caffeate degradation (aerobic)
1. vanillin:NAD oxidoreductase, EC 1.2.1.67
   H2O + NAD + Vanillin -> 2 H+ + NADH + Vanillate  (cytosol)
   Genes: PPDE01000006_1_64
2. Vanillin: NAD oxidoreductase (34dhbald), EC 1.2.1.67
   H2O + NAD + Protocatechualdehyde <-> H+ + NADH + Protocatechuate  (cytosol)
   Genes: PPDE01000006_1_64

mycothiol oxidation
1. mycothiol:NAD+ oxidoreductase, EC 1.8.1.15
   NAD + 2 Mycothiol <-> H+ + NADH + Mycothione  (cytosol)
   Genes: PPDE01000002_1_17
2. mycothiol:NADP+ oxidoreductase, EC 1.8.1.15
   NADP + 2 Mycothiol <-> H+ + NADPH + Mycothione  (cytosol)
   Genes: PPDE01000002_1_17

adenosylcobinamideGDP salvage from cobinamide II
1. adenosylcobyric acid:(R)-1-aminopropan-2-yl phosphate ligase, EC 6.3.1.10
   ATP + Adenosylcobyric acid + (R)-1-Aminopropan-2-yl phosphate -> Phosphate + H+ + ADP + Adenosyl cobinamide phosphate  (cytosol)
   Genes: PPDE01000008_1_302
2. adenosylcobyric acid:(R)-1-aminopropan-2-ol ligase (ADP-forming), EC 6.3.1.10
   ATP + Adenosylcobyric acid + 1-Aminopropan-2-ol -> Phosphate + H+ + ADP + Adenosyl cobinamide  (cytosol)
   Genes: PPDE01000008_1_302

putrescine degradation II
1. gamma-glutamyl-gamma aminobutyric acid dehydrogenase, EC 1.2.1.99
   H2O + NADP + gamma-glutamyl-gamma-butyraldehyde -> 2 H+ + NADPH + gamma-Glutamyl-GABA  (cytosol)
   Genes: PPDE01000006_1_64

candicidin biosynthesis
1. Acetyl-CoA carbon-dioxide ligase, EC 2.1.3.15
   Acetyl-CoA + carboxybiotin -> Malonyl-CoA + BIOT  (cytosol)
2. Acetyl-CoA:carbon-dioxide ligase (ADP-forming), EC 2.1.3.15
   Acetyl-CoA + Carboxybiotin-carboxyl-carrier protein -> Malonyl-CoA + Holo-[carboxylase]  (cytosol)

bryostatin biosynthesis
1. Malonyl-CoA:[acyl-carrier-protein] S-malonyltransferase, EC 2.3.1.39
   Malonyl-CoA + ACP -> CoA + Malonyl-acyl-carrierprotein-  (cytosol)
   Genes: PPDE01000008_1_95

pederin biosynthesis
1. Malonyl-CoA:[acyl-carrier-protein] S-malonyltransferase, EC 2.3.1.39
   Malonyl-CoA + ACP -> CoA + Malonyl-acyl-carrierprotein-  (cytosol)
   Genes: PPDE01000008_1_95

PWY-8438
1. Malonyl-CoA:[acyl-carrier-protein] S-malonyltransferase, EC 2.3.1.39
   Malonyl-CoA + ACP -> CoA + Malonyl-acyl-carrierprotein-  (cytosol)
   Genes: PPDE01000008_1_95

mycobactin biosynthesis
1. Malonyl-CoA:[acyl-carrier-protein] S-malonyltransferase, EC 2.3.1.39
   Malonyl-CoA + ACP -> CoA + Malonyl-acyl-carrierprotein-  (cytosol)
   Genes: PPDE01000008_1_95

L-glutamate biosynthesis V
1. L-Glutamate:ferredoxin oxidoreductase (transaminating), EC 1.4.7.1
   2 H+ + 2-Oxoglutarate + L-Glutamine + 2 Reducedferredoxin -> 2 L-Glutamate + 2 Oxidizedferredoxin  (cytosol)
   Genes: PPDE01000003_1_59

pyruvate fermentation to acetone
1. pyruvate ferredoxin oxidoreductase, EC 1.2.7.1
   H+ + CO2 + Acetyl-CoA + 2 Reducedferredoxin <-> Pyruvate + CoA + 2 Oxidizedferredoxin  (cytosol)

pyruvate fermentation to hexanol (engineered)
1. pyruvate ferredoxin oxidoreductase, EC 1.2.7.1
   H+ + CO2 + Acetyl-CoA + 2 Reducedferredoxin <-> Pyruvate + CoA + 2 Oxidizedferredoxin  (cytosol)

isopropanol biosynthesis (engineered)
1. pyruvate ferredoxin oxidoreductase, EC 1.2.7.1
   H+ + CO2 + Acetyl-CoA + 2 Reducedferredoxin <-> Pyruvate + CoA + 2 Oxidizedferredoxin  (cytosol)

PWY-8189
1. pyruvate ferredoxin oxidoreductase, EC 1.2.7.1
   H+ + CO2 + Acetyl-CoA + 2 Reducedferredoxin <-> Pyruvate + CoA + 2 Oxidizedferredoxin  (cytosol)

PWY-8275
1. pyruvate ferredoxin oxidoreductase, EC 1.2.7.1
   H+ + CO2 + Acetyl-CoA + 2 Reducedferredoxin <-> Pyruvate + CoA + 2 Oxidizedferredoxin  (cytosol)

PYR-ACCOA-FROX
1. pyruvate ferredoxin oxidoreductase, EC 1.2.7.1
   H+ + CO2 + Acetyl-CoA + 2 Reducedferredoxin <-> Pyruvate + CoA + 2 Oxidizedferredoxin  (cytosol)

very long chain fatty acid biosynthesis I
1. (3R)-3-Hydroxyacyl-CoA:NADP+ oxidoreductase, EC 1.1.1.36
   NADP + (R)-3-Hydroxyacyl-CoA <-> H+ + NADPH + 3-Oxoacyl-CoA  (cytosol)
   Genes: PPDE01000005_1_79

queuosine biosynthesis
1. tRNA-guanine:queuine tRNA-ribosyltransferase, EC 2.4.2.29
   Base Q + tRNA guanine <-> H+ + Guanine + tRNA queuine  (cytosol)
   Genes: PPDE01000011_1_6

queuosine biosynthesis II (queuine salvage)
1. tRNA-guanine:queuine tRNA-ribosyltransferase, EC 2.4.2.29
   Base Q + tRNA guanine <-> H+ + Guanine + tRNA queuine  (cytosol)
   Genes: PPDE01000011_1_6

queuosine biosynthesis III (queuosine salvage)
1. tRNA-guanine:queuine tRNA-ribosyltransferase, EC 2.4.2.29
   Base Q + tRNA guanine <-> H+ + Guanine + tRNA queuine  (cytosol)
   Genes: PPDE01000011_1_6

acyl-[acyl-carrier protein] thioesterase pathway
1. Dodecanoyl-[acyl-carrier-protein] hydrolase, EC 3.1.2.21
   H2O + Dodecanoyl-ACP -> H+ + ACP + ddca  (cytosol)
   Genes: PPDE01000009_1_26 or PPDE01000011_1_29

palmitoleate biosynthesis II (plants and bacteria)
1. Dodecanoyl-[acyl-carrier-protein] hydrolase, EC 3.1.2.21
   H2O + Dodecanoyl-ACP -> H+ + ACP + ddca  (cytosol)
   Genes: PPDE01000009_1_26 or PPDE01000011_1_29

bacterial bioluminescence
1. Dodecanoyl-[acyl-carrier-protein] hydrolase, EC 3.1.2.21
   H2O + Dodecanoyl-ACP -> H+ + ACP + ddca  (cytosol)
   Genes: PPDE01000009_1_26 or PPDE01000011_1_29

mycobacterial sulfolipid biosynthesis
1. Dodecanoyl-[acyl-carrier-protein] hydrolase, EC 3.1.2.21
   H2O + Dodecanoyl-ACP -> H+ + ACP + ddca  (cytosol)
   Genes: PPDE01000009_1_26 or PPDE01000011_1_29

carbon tetrachloride degradation II
1. carbon monoxide dehydrogenase/acetyl-CoA synthase (CODH/ACS), EC 1.2.7.4
   H+ + Acetyl-CoA + H4MPT -> CoA + CO + 5-Methyl-H4MPT  (cytosol)
   Genes: PPDE01000005_1_62 Closed in the default model.
2. carbon-monoxide,water:ferredoxin oxidoreductase, EC 1.2.7.4
   H2O + 2 Oxidizedferredoxin + CO <-> 3 H+ + CO2 + 2 Reducedferredoxin  (cytosol)
   Genes: PPDE01000005_1_62

hydrogen production VI
1. carbon monoxide dehydrogenase/acetyl-CoA synthase (CODH/ACS), EC 1.2.7.4
   H+ + Acetyl-CoA + H4MPT -> CoA + CO + 5-Methyl-H4MPT  (cytosol)
   Genes: PPDE01000005_1_62 Closed in the default model.
2. carbon-monoxide,water:ferredoxin oxidoreductase, EC 1.2.7.4
   H2O + 2 Oxidizedferredoxin + CO <-> 3 H+ + CO2 + 2 Reducedferredoxin  (cytosol)
   Genes: PPDE01000005_1_62

polymyxin resistance
1. rxn07474, EC 2.6.1.92, 2.6.1.87
   L-Glutamate + UDP-L-Ara4O <-> 2-Oxoglutarate + UDP-L-Ara4N  (cytosol)
   Genes: PPDE01000008_1_70
2. Proline dehydrogenase, EC 2.6.1.92, 2.6.1.87
   FAD + L-Proline -> 1-Pyrroline-5-carboxylate + FADH2  (cytosol)
   Genes: PPDE01000008_1_70

beta myrcene degradation
1. rxn07875, EC 1.2.1.86
   H2O + NAD + Geranial <-> 2 H+ + NADH + Geranic acid  (cytosol)
   Genes: PPDE01000006_1_64

enterobacterial common antigen biosynthesis
1. UDP-N-acetyl-D-glucosamine:undecaprenyl-phosphate N-acetyl-D-glucosamine phosphotransferase, EC 2.7.8.33
   UDP-N-acetylglucosamine + Undecaprenylphosphate <-> UMP + Undecaprenyl diphospho N-acetyl-glucosamine  (cytosol)
   Genes: PPDE01000003_1_152

Escherichia coli serotype O:86 O antigen biosynthesis
1. UDP-N-acetyl-D-glucosamine:undecaprenyl-phosphate N-acetyl-D-glucosamine phosphotransferase, EC 2.7.8.33
   UDP-N-acetylglucosamine + Undecaprenylphosphate <-> UMP + Undecaprenyl diphospho N-acetyl-glucosamine  (cytosol)
   Genes: PPDE01000003_1_152

Escherichia coli serotype O:104 O antigen biosynthesis
1. UDP-N-acetyl-D-glucosamine:undecaprenyl-phosphate N-acetyl-D-glucosamine phosphotransferase, EC 2.7.8.33
   UDP-N-acetylglucosamine + Undecaprenylphosphate <-> UMP + Undecaprenyl diphospho N-acetyl-glucosamine  (cytosol)
   Genes: PPDE01000003_1_152

Escherichia coli serotype O:9a O antigen biosynthesis
1. UDP-N-acetyl-D-glucosamine:undecaprenyl-phosphate N-acetyl-D-glucosamine phosphotransferase, EC 2.7.8.33
   UDP-N-acetylglucosamine + Undecaprenylphosphate <-> UMP + Undecaprenyl diphospho N-acetyl-glucosamine  (cytosol)
   Genes: PPDE01000003_1_152

Escherichia coli serotype O:77/Salmonella enterica serotype O:6,14 O antigen biosynthesis
1. UDP-N-acetyl-D-glucosamine:undecaprenyl-phosphate N-acetyl-D-glucosamine phosphotransferase, EC 2.7.8.33
   UDP-N-acetylglucosamine + Undecaprenylphosphate <-> UMP + Undecaprenyl diphospho N-acetyl-glucosamine  (cytosol)
   Genes: PPDE01000003_1_152

Salmonella enterica serotype O:18 O antigen biosynthesis
1. UDP-N-acetyl-D-glucosamine:undecaprenyl-phosphate N-acetyl-D-glucosamine phosphotransferase, EC 2.7.8.33
   UDP-N-acetylglucosamine + Undecaprenylphosphate <-> UMP + Undecaprenyl diphospho N-acetyl-glucosamine  (cytosol)
   Genes: PPDE01000003_1_152

Salmonella enterica serotype O:6,7 O antigen biosynthesis
1. UDP-N-acetyl-D-glucosamine:undecaprenyl-phosphate N-acetyl-D-glucosamine phosphotransferase, EC 2.7.8.33
   UDP-N-acetylglucosamine + Undecaprenylphosphate <-> UMP + Undecaprenyl diphospho N-acetyl-glucosamine  (cytosol)
   Genes: PPDE01000003_1_152

Escherichia coli serotype O:15 O antigen biosynthesis
1. UDP-N-acetyl-D-glucosamine:undecaprenyl-phosphate N-acetyl-D-glucosamine phosphotransferase, EC 2.7.8.33
   UDP-N-acetylglucosamine + Undecaprenylphosphate <-> UMP + Undecaprenyl diphospho N-acetyl-glucosamine  (cytosol)
   Genes: PPDE01000003_1_152

Escherichia coli serotype O:7 O antigen biosynthesis
1. UDP-N-acetyl-D-glucosamine:undecaprenyl-phosphate N-acetyl-D-glucosamine phosphotransferase, EC 2.7.8.33
   UDP-N-acetylglucosamine + Undecaprenylphosphate <-> UMP + Undecaprenyl diphospho N-acetyl-glucosamine  (cytosol)
   Genes: PPDE01000003_1_152

Escherichia coli serotype O:8 O antigen biosynthesis
1. UDP-N-acetyl-D-glucosamine:undecaprenyl-phosphate N-acetyl-D-glucosamine phosphotransferase, EC 2.7.8.33
   UDP-N-acetylglucosamine + Undecaprenylphosphate <-> UMP + Undecaprenyl diphospho N-acetyl-glucosamine  (cytosol)
   Genes: PPDE01000003_1_152

Escherichia coli serotype O:55/Salmonella enterica serotype O:50 O antigen biosynthesis
1. UDP-N-acetyl-D-glucosamine:undecaprenyl-phosphate N-acetyl-D-glucosamine phosphotransferase, EC 2.7.8.33
   UDP-N-acetylglucosamine + Undecaprenylphosphate <-> UMP + Undecaprenyl diphospho N-acetyl-glucosamine  (cytosol)
   Genes: PPDE01000003_1_152

Escherichia coli serotype O:56 O antigen biosynthesis
1. UDP-N-acetyl-D-glucosamine:undecaprenyl-phosphate N-acetyl-D-glucosamine phosphotransferase, EC 2.7.8.33
   UDP-N-acetylglucosamine + Undecaprenylphosphate <-> UMP + Undecaprenyl diphospho N-acetyl-glucosamine  (cytosol)
   Genes: PPDE01000003_1_152

Escherichia coli serotype O:107 O antigen biosynthesis
1. UDP-N-acetyl-D-glucosamine:undecaprenyl-phosphate N-acetyl-D-glucosamine phosphotransferase, EC 2.7.8.33
   UDP-N-acetylglucosamine + Undecaprenylphosphate <-> UMP + Undecaprenyl diphospho N-acetyl-glucosamine  (cytosol)
   Genes: PPDE01000003_1_152

Escherichia coli serotype O:117 O antigen biosynthesis
1. UDP-N-acetyl-D-glucosamine:undecaprenyl-phosphate N-acetyl-D-glucosamine phosphotransferase, EC 2.7.8.33
   UDP-N-acetylglucosamine + Undecaprenylphosphate <-> UMP + Undecaprenyl diphospho N-acetyl-glucosamine  (cytosol)
   Genes: PPDE01000003_1_152

Escherichia coli serotype O:111/Salmonella enterica serotype O:35 O antigen biosynthesis
1. UDP-N-acetyl-D-glucosamine:undecaprenyl-phosphate N-acetyl-D-glucosamine phosphotransferase, EC 2.7.8.33
   UDP-N-acetylglucosamine + Undecaprenylphosphate <-> UMP + Undecaprenyl diphospho N-acetyl-glucosamine  (cytosol)
   Genes: PPDE01000003_1_152

Escherichia coli serotype O:128 O antigen biosynthesis
1. UDP-N-acetyl-D-glucosamine:undecaprenyl-phosphate N-acetyl-D-glucosamine phosphotransferase, EC 2.7.8.33
   UDP-N-acetylglucosamine + Undecaprenylphosphate <-> UMP + Undecaprenyl diphospho N-acetyl-glucosamine  (cytosol)
   Genes: PPDE01000003_1_152

Escherichia coli serotype O:157/Salmonella enterica serotype O:30 O antigen biosynthesis
1. UDP-N-acetyl-D-glucosamine:undecaprenyl-phosphate N-acetyl-D-glucosamine phosphotransferase, EC 2.7.8.33
   UDP-N-acetylglucosamine + Undecaprenylphosphate <-> UMP + Undecaprenyl diphospho N-acetyl-glucosamine  (cytosol)
   Genes: PPDE01000003_1_152

Escherichia coli serotype O:152 O antigen biosynthesis
1. UDP-N-acetyl-D-glucosamine:undecaprenyl-phosphate N-acetyl-D-glucosamine phosphotransferase, EC 2.7.8.33
   UDP-N-acetylglucosamine + Undecaprenylphosphate <-> UMP + Undecaprenyl diphospho N-acetyl-glucosamine  (cytosol)
   Genes: PPDE01000003_1_152

Salmonella enterica serotype O:13 O antigen biosynthesis
1. UDP-N-acetyl-D-glucosamine:undecaprenyl-phosphate N-acetyl-D-glucosamine phosphotransferase, EC 2.7.8.33
   UDP-N-acetylglucosamine + Undecaprenylphosphate <-> UMP + Undecaprenyl diphospho N-acetyl-glucosamine  (cytosol)
   Genes: PPDE01000003_1_152

Escherichia coli serotype O:127 O antigen biosynthesis
1. UDP-N-acetyl-D-glucosamine:undecaprenyl-phosphate N-acetyl-D-glucosamine phosphotransferase, EC 2.7.8.33
   UDP-N-acetylglucosamine + Undecaprenylphosphate <-> UMP + Undecaprenyl diphospho N-acetyl-glucosamine  (cytosol)
   Genes: PPDE01000003_1_152

Shigella boydii serotype 6 O antigen biosynthesis
1. UDP-N-acetyl-D-glucosamine:undecaprenyl-phosphate N-acetyl-D-glucosamine phosphotransferase, EC 2.7.8.33
   UDP-N-acetylglucosamine + Undecaprenylphosphate <-> UMP + Undecaprenyl diphospho N-acetyl-glucosamine  (cytosol)
   Genes: PPDE01000003_1_152

Escherichia coli serotype O:169 O antigen biosynthesis
1. UDP-N-acetyl-D-glucosamine:undecaprenyl-phosphate N-acetyl-D-glucosamine phosphotransferase, EC 2.7.8.33
   UDP-N-acetylglucosamine + Undecaprenylphosphate <-> UMP + Undecaprenyl diphospho N-acetyl-glucosamine  (cytosol)
   Genes: PPDE01000003_1_152

Escherichia coli serotype O:183/Shigella boydii serotype O:10 O antigen biosynthesis
1. UDP-N-acetyl-D-glucosamine:undecaprenyl-phosphate N-acetyl-D-glucosamine phosphotransferase, EC 2.7.8.33
   UDP-N-acetylglucosamine + Undecaprenylphosphate <-> UMP + Undecaprenyl diphospho N-acetyl-glucosamine  (cytosol)
   Genes: PPDE01000003_1_152

Escherichia coli serotype O:21/Salmonella enterica serotype O:38 O antigen biosynthesis
1. UDP-N-acetyl-D-glucosamine:undecaprenyl-phosphate N-acetyl-D-glucosamine phosphotransferase, EC 2.7.8.33
   UDP-N-acetylglucosamine + Undecaprenylphosphate <-> UMP + Undecaprenyl diphospho N-acetyl-glucosamine  (cytosol)
   Genes: PPDE01000003_1_152

Salmonella enterica serotype O:39 O antigen biosynthesis
1. UDP-N-acetyl-D-glucosamine:undecaprenyl-phosphate N-acetyl-D-glucosamine phosphotransferase, EC 2.7.8.33
   UDP-N-acetylglucosamine + Undecaprenylphosphate <-> UMP + Undecaprenyl diphospho N-acetyl-glucosamine  (cytosol)
   Genes: PPDE01000003_1_152

Escherichia coli serotype O:71/Salmonella enterica serotype O:28ac O antigen biosynthesis
1. UDP-N-acetyl-D-glucosamine:undecaprenyl-phosphate N-acetyl-D-glucosamine phosphotransferase, EC 2.7.8.33
   UDP-N-acetylglucosamine + Undecaprenylphosphate <-> UMP + Undecaprenyl diphospho N-acetyl-glucosamine  (cytosol)
   Genes: PPDE01000003_1_152

Escherichia coli serotype O:51/Salmonella enterica serotype O:57 O antigen biosynthesis
1. UDP-N-acetyl-D-glucosamine:undecaprenyl-phosphate N-acetyl-D-glucosamine phosphotransferase, EC 2.7.8.33
   UDP-N-acetylglucosamine + Undecaprenylphosphate <-> UMP + Undecaprenyl diphospho N-acetyl-glucosamine  (cytosol)
   Genes: PPDE01000003_1_152

Escherichia coli serotype O:177 O antigen biosynthesis
1. UDP-N-acetyl-D-glucosamine:undecaprenyl-phosphate N-acetyl-D-glucosamine phosphotransferase, EC 2.7.8.33
   UDP-N-acetylglucosamine + Undecaprenylphosphate <-> UMP + Undecaprenyl diphospho N-acetyl-glucosamine  (cytosol)
   Genes: PPDE01000003_1_152

Escherichia coli serotype O:9 O antigen biosynthesis
1. UDP-N-acetyl-D-glucosamine:undecaprenyl-phosphate N-acetyl-D-glucosamine phosphotransferase, EC 2.7.8.33
   UDP-N-acetylglucosamine + Undecaprenylphosphate <-> UMP + Undecaprenyl diphospho N-acetyl-glucosamine  (cytosol)
   Genes: PPDE01000003_1_152

Escherichia coli serotype O:2 O antigen biosynthesis
1. UDP-N-acetyl-D-glucosamine:undecaprenyl-phosphate N-acetyl-D-glucosamine phosphotransferase, EC 2.7.8.33
   UDP-N-acetylglucosamine + Undecaprenylphosphate <-> UMP + Undecaprenyl diphospho N-acetyl-glucosamine  (cytosol)
   Genes: PPDE01000003_1_152

Escherichia coli serotype O:50 O antigen biosynthesis
1. UDP-N-acetyl-D-glucosamine:undecaprenyl-phosphate N-acetyl-D-glucosamine phosphotransferase, EC 2.7.8.33
   UDP-N-acetylglucosamine + Undecaprenylphosphate <-> UMP + Undecaprenyl diphospho N-acetyl-glucosamine  (cytosol)
   Genes: PPDE01000003_1_152

Escherichia coli serotype O:149/Shigella boydii serotype O1 O antigen biosynthesis
1. UDP-N-acetyl-D-glucosamine:undecaprenyl-phosphate N-acetyl-D-glucosamine phosphotransferase, EC 2.7.8.33
   UDP-N-acetylglucosamine + Undecaprenylphosphate <-> UMP + Undecaprenyl diphospho N-acetyl-glucosamine  (cytosol)
   Genes: PPDE01000003_1_152

Escherichia coli serotype O:52 O antigen biosynthesis
1. UDP-N-acetyl-D-glucosamine:undecaprenyl-phosphate N-acetyl-D-glucosamine phosphotransferase, EC 2.7.8.33
   UDP-N-acetylglucosamine + Undecaprenylphosphate <-> UMP + Undecaprenyl diphospho N-acetyl-glucosamine  (cytosol)
   Genes: PPDE01000003_1_152

Escherichia coli serotype O:49 O antigen biosynthesis
1. UDP-N-acetyl-D-glucosamine:undecaprenyl-phosphate N-acetyl-D-glucosamine phosphotransferase, EC 2.7.8.33
   UDP-N-acetylglucosamine + Undecaprenylphosphate <-> UMP + Undecaprenyl diphospho N-acetyl-glucosamine  (cytosol)
   Genes: PPDE01000003_1_152

H. pylori 26695 O-antigen biosynthesis
1. UDP-N-acetyl-D-glucosamine:undecaprenyl-phosphate N-acetyl-D-glucosamine phosphotransferase, EC 2.7.8.33
   UDP-N-acetylglucosamine + Undecaprenylphosphate <-> UMP + Undecaprenyl diphospho N-acetyl-glucosamine  (cytosol)
   Genes: PPDE01000003_1_152

creatinine degradation III
1. beta-ketoacyl-ACP synthase (2), EC 2.3.1.180
   H+ + Acetyl-CoA + Malonyl-acyl-carrierprotein- -> CO2 + CoA + Acetoacetyl-ACP  (cytosol)
   Genes: PPDE01000008_1_93

malonate degradation I (biotin-independent)
1. malonyl-[acyl-carrier-protein] carboxy-lyase, EC 2.3.1.-, 2.3.1.41, 4.1.1.-
   H+ + Malonyl-acyl-carrierprotein- -> CO2 + Acetyl-ACP  (cytosol)

pyruvate to cytochrome bo oxidase electron transfer
1. pyruvic (cytochrome b1) dehydrogenase, EC 1.2.5.1
   H2O + Pyruvate + Ubiquinone-8 -> CO2 + Acetate + Ubiquinol-8  (cytosol)
   Genes: PPDE01000003_1_255 or PPDE01000008_1_352
2. ubiquinol oxidase (H+-transporting), EC 7.1.1.3
   5 H+ [cytosol] + O2 [cytosol] + 2 Ubiquinol-8 [cytosol] -> 2 H2O [cytosol] + 5 H+ [extracellular space] + 2 Ubiquinone-8 [cytosol]
   Genes: PPDE01000011_1_121 and PPDE01000011_1_122

pyruvate to cytochrome bd oxidase electron transfer
1. pyruvic (cytochrome b1) dehydrogenase, EC 1.2.5.1
   H2O + Pyruvate + Ubiquinone-8 -> CO2 + Acetate + Ubiquinol-8  (cytosol)
   Genes: PPDE01000003_1_255 or PPDE01000008_1_352
2. ubiquinol oxidase, EC 7.1.1.7
   4 H+ [cytosol] + O2 [cytosol] + 2 Ubiquinol-8 [cytosol] -> 2 H2O [cytosol] + 4 H+ [extracellular space] + 2 Ubiquinone-8 [cytosol]
   Genes: PPDE01000011_1_121 and PPDE01000011_1_122

L-malate degradation I
1. malolactic enzyme, EC 4.1.1.101
   H+ + L-Malate -> CO2 + L-Lactate  (cytosol)
   Genes: PPDE01000004_1_26

NADH to cytochrome bd oxidase electron transfer I
1. ubiquinol oxidase, EC 7.1.1.7
   4 H+ [cytosol] + O2 [cytosol] + 2 Ubiquinol-8 [cytosol] -> 2 H2O [cytosol] + 4 H+ [extracellular space] + 2 Ubiquinone-8 [cytosol]
   Genes: PPDE01000011_1_121 and PPDE01000011_1_122

NADH to cytochrome bd oxidase electron transfer II
1. ubiquinol oxidase, EC 7.1.1.7
   4 H+ [cytosol] + O2 [cytosol] + 2 Ubiquinol-8 [cytosol] -> 2 H2O [cytosol] + 4 H+ [extracellular space] + 2 Ubiquinone-8 [cytosol]
   Genes: PPDE01000011_1_121 and PPDE01000011_1_122

nitrate reduction I (denitrification)
1. NarA, EC 1.7.5.1
   Nitrate + Ubiquinol-8 -> H2O + Nitrite + Ubiquinone-8  (cytosol)
   Genes: PPDE01000005_1_67 and PPDE01000005_1_68 and PPDE01000005_1_70

nitrate reduction VII (denitrification)
1. NarA, EC 1.7.5.1
   Nitrate + Ubiquinol-8 -> H2O + Nitrite + Ubiquinone-8  (cytosol)
   Genes: PPDE01000005_1_67 and PPDE01000005_1_68 and PPDE01000005_1_70

nitrate reduction III (dissimilatory)
1. NarA, EC 1.7.5.1
   Nitrate + Ubiquinol-8 -> H2O + Nitrite + Ubiquinone-8  (cytosol)
   Genes: PPDE01000005_1_67 and PPDE01000005_1_68 and PPDE01000005_1_70

nitrate reduction VIII (dissimilatory)
1. NarA, EC 1.7.5.1
   Nitrate + Ubiquinol-8 -> H2O + Nitrite + Ubiquinone-8  (cytosol)
   Genes: PPDE01000005_1_67 and PPDE01000005_1_68 and PPDE01000005_1_70

nitrate reduction VIIIb (dissimilatory)
1. NarA, EC 1.7.5.1
   Nitrate + Ubiquinol-8 -> H2O + Nitrite + Ubiquinone-8  (cytosol)
   Genes: PPDE01000005_1_67 and PPDE01000005_1_68 and PPDE01000005_1_70

nitrate reduction IX (dissimilatory)
1. NarA, EC 1.7.5.1
   Nitrate + Ubiquinol-8 -> H2O + Nitrite + Ubiquinone-8  (cytosol)
   Genes: PPDE01000005_1_67 and PPDE01000005_1_68 and PPDE01000005_1_70

taurine biosynthesis II
1. (R)-4'-Phosphopantothenate:L-cysteine ligase, EC 6.3.2.5
   ATP + L-Cysteine + 4-phosphopantothenate -> PPi + 2 H+ + AMP + (R)-4'-Phosphopantothenoyl-L-cysteine  (cytosol)
   Genes: PPDE01000008_1_240

4-toluenecarboxylate degradation
1. 1-hydroxyphenazine synthase, EC 2.8.3.10
   H+ + NADH + O2 + phenazine-1-carboxylic acid <-> H2O + CO2 + NAD + 1-hydroxyphenazine  (cytosol)
   Genes: PPDE01000006_1_81 and PPDE01000006_1_82

L-carnitine degradation I
1. 1-hydroxyphenazine synthase, EC 2.8.3.10
   H+ + NADH + O2 + phenazine-1-carboxylic acid <-> H2O + CO2 + NAD + 1-hydroxyphenazine  (cytosol)
   Genes: PPDE01000006_1_81 and PPDE01000006_1_82

citrate lyase activation
1. 1-hydroxyphenazine synthase, EC 2.8.3.10
   H+ + NADH + O2 + phenazine-1-carboxylic acid <-> H2O + CO2 + NAD + 1-hydroxyphenazine  (cytosol)
   Genes: PPDE01000006_1_81 and PPDE01000006_1_82

D-galacturonate degradation I
1. D-4-Hydroxy-2-oxoglutarate glyoxylate-lyase, EC 4.1.1.112
   (2R)-2-hydroxy-4-oxopentanedioate <-> Pyruvate + Glyoxalate  (cytosol)
   Genes: PPDE01000001_1_144 or PPDE01000008_1_142 or PPDE01000008_1_657

4-deoxy-L-threo-hex-4-enopyranuronate degradation
1. D-4-Hydroxy-2-oxoglutarate glyoxylate-lyase, EC 4.1.1.112
   (2R)-2-hydroxy-4-oxopentanedioate <-> Pyruvate + Glyoxalate  (cytosol)
   Genes: PPDE01000001_1_144 or PPDE01000008_1_142 or PPDE01000008_1_657

D-fructuronate degradation
1. D-4-Hydroxy-2-oxoglutarate glyoxylate-lyase, EC 4.1.1.112
   (2R)-2-hydroxy-4-oxopentanedioate <-> Pyruvate + Glyoxalate  (cytosol)
   Genes: PPDE01000001_1_144 or PPDE01000008_1_142 or PPDE01000008_1_657

D-glucosaminate degradation
1. D-4-Hydroxy-2-oxoglutarate glyoxylate-lyase, EC 4.1.1.112
   (2R)-2-hydroxy-4-oxopentanedioate <-> Pyruvate + Glyoxalate  (cytosol)
   Genes: PPDE01000001_1_144 or PPDE01000008_1_142 or PPDE01000008_1_657

3,6-anhydro-alpha-L-galactopyranose degradation
1. D-4-Hydroxy-2-oxoglutarate glyoxylate-lyase, EC 4.1.1.112
   (2R)-2-hydroxy-4-oxopentanedioate <-> Pyruvate + Glyoxalate  (cytosol)
   Genes: PPDE01000001_1_144 or PPDE01000008_1_142 or PPDE01000008_1_657

NADH repair (prokaryotes)
1. ADP-dependent NAD(P)H-hydrate dehydratase, EC 4.2.1.136
   ADP + (6S)-6-beta-Hydroxy-1,4,5,6-tetrahydronicotinamide-adenine dinucleotide 2'-phosphate -> Phosphate + 3 H+ + AMP + NADPH  (cytosol)
   Genes: PPDE01000008_1_442
2. ADP-dependent NAD(P)H-hydrate dehydratase, EC 4.2.1.136
   ADP + (6S)-6-beta-Hydroxy-1,4,5,6-tetrahydronicotinamide-adenine dinucleotide -> Phosphate + 2 H+ + AMP + NADH  (cytosol)
   Genes: PPDE01000008_1_442

NADPH repair (prokaryotes)
1. ADP-dependent NAD(P)H-hydrate dehydratase, EC 4.2.1.136
   ADP + (6S)-6-beta-Hydroxy-1,4,5,6-tetrahydronicotinamide-adenine dinucleotide 2'-phosphate -> Phosphate + 3 H+ + AMP + NADPH  (cytosol)
   Genes: PPDE01000008_1_442
2. ADP-dependent NAD(P)H-hydrate dehydratase, EC 4.2.1.136
   ADP + (6S)-6-beta-Hydroxy-1,4,5,6-tetrahydronicotinamide-adenine dinucleotide -> Phosphate + 2 H+ + AMP + NADH  (cytosol)
   Genes: PPDE01000008_1_442

acetate formation from acetyl-CoA (succinate)
1. RXN-8807, EC 2.8.3.18
   Acetyl-CoA + Succinate <-> Acetate + Succinyl-CoA  (cytosol)
   Genes: PPDE01000008_1_666

succinate fermentation to butanoate
1. RXN-8807, EC 2.8.3.18
   Acetyl-CoA + Succinate <-> Acetate + Succinyl-CoA  (cytosol)
   Genes: PPDE01000008_1_666
2. Butyryl-CoA dehydrogenase (Etf complex), EC 1.3.1.109
   2 NADH + 2 Oxidizedferredoxin + Crotonyl-CoA -> 2 NAD + 2 Reducedferredoxin + Butyryl-CoA  (cytosol)
   Genes: PPDE01000005_1_5 or PPDE01000005_1_6

[2Fe-2S] iron-sulfur cluster biosynthesis
1. RXN-9787, EC 2.8.1.7
   L-Cysteine + a [ThiI sulfur-carrier protein]-L-cysteine -> L-Alanine + a ThiI persulfide  (cytosol)
   Genes: PPDE01000008_1_424
2. RXN-9788, EC 2.8.1.7
   2 Reducedferredoxin + a ThiI persulfide + Adenylated-ThiS-Proteins -> AMP + 2 Oxidizedferredoxin + a [ThiI sulfur-carrier protein]-L-cysteine + C-terminal Gly-NH-CH(2)-C(O)SH residue  (cytosol)
   Genes: PPDE01000008_1_424

tRNA-uridine 2-thiolation and selenation (bacteria)
1. RXN-9787, EC 2.8.1.7
   L-Cysteine + a [ThiI sulfur-carrier protein]-L-cysteine -> L-Alanine + a ThiI persulfide  (cytosol)
   Genes: PPDE01000008_1_424
2. RXN-9788, EC 2.8.1.7
   2 Reducedferredoxin + a ThiI persulfide + Adenylated-ThiS-Proteins -> AMP + 2 Oxidizedferredoxin + a [ThiI sulfur-carrier protein]-L-cysteine + C-terminal Gly-NH-CH(2)-C(O)SH residue  (cytosol)
   Genes: PPDE01000008_1_424

bis(guanylyl molybdopterin) cofactor sulfurylation
1. RXN-9787, EC 2.8.1.7
   L-Cysteine + a [ThiI sulfur-carrier protein]-L-cysteine -> L-Alanine + a ThiI persulfide  (cytosol)
   Genes: PPDE01000008_1_424
2. RXN-9788, EC 2.8.1.7
   2 Reducedferredoxin + a ThiI persulfide + Adenylated-ThiS-Proteins -> AMP + 2 Oxidizedferredoxin + a [ThiI sulfur-carrier protein]-L-cysteine + C-terminal Gly-NH-CH(2)-C(O)SH residue  (cytosol)
   Genes: PPDE01000008_1_424

cytidylyl molybdenum cofactor sulfurylation
1. RXN-9787, EC 2.8.1.7
   L-Cysteine + a [ThiI sulfur-carrier protein]-L-cysteine -> L-Alanine + a ThiI persulfide  (cytosol)
   Genes: PPDE01000008_1_424
2. RXN-9788, EC 2.8.1.7
   2 Reducedferredoxin + a ThiI persulfide + Adenylated-ThiS-Proteins -> AMP + 2 Oxidizedferredoxin + a [ThiI sulfur-carrier protein]-L-cysteine + C-terminal Gly-NH-CH(2)-C(O)SH residue  (cytosol)
   Genes: PPDE01000008_1_424

L-alanine biosynthesis III
1. RXN-9787, EC 2.8.1.7
   L-Cysteine + a [ThiI sulfur-carrier protein]-L-cysteine -> L-Alanine + a ThiI persulfide  (cytosol)
   Genes: PPDE01000008_1_424
2. RXN-9788, EC 2.8.1.7
   2 Reducedferredoxin + a ThiI persulfide + Adenylated-ThiS-Proteins -> AMP + 2 Oxidizedferredoxin + a [ThiI sulfur-carrier protein]-L-cysteine + C-terminal Gly-NH-CH(2)-C(O)SH residue  (cytosol)
   Genes: PPDE01000008_1_424

5,6-dimethylbenzimidazole biosynthesis II (anaerobic)
1. 5-hydroxybenzimidazole synthase, EC 4.1.99.23
   S-Adenosyl-L-methionine + NADH + AIR -> Phosphate + H+ + NH3 + NAD + L-Methionine + Formate + 5'-Deoxyadenosine + 5-hydroxybenzimidazole  (cytosol)
   Genes: PPDE01000009_1_60

PWY-8095
1. 5-hydroxybenzimidazole synthase, EC 4.1.99.23
   S-Adenosyl-L-methionine + NADH + AIR -> Phosphate + H+ + NH3 + NAD + L-Methionine + Formate + 5'-Deoxyadenosine + 5-hydroxybenzimidazole  (cytosol)
   Genes: PPDE01000009_1_60

PWY-8096
1. 5-hydroxybenzimidazole synthase, EC 4.1.99.23
   S-Adenosyl-L-methionine + NADH + AIR -> Phosphate + H+ + NH3 + NAD + L-Methionine + Formate + 5'-Deoxyadenosine + 5-hydroxybenzimidazole  (cytosol)
   Genes: PPDE01000009_1_60

PWY-8097
1. 5-hydroxybenzimidazole synthase, EC 4.1.99.23
   S-Adenosyl-L-methionine + NADH + AIR -> Phosphate + H+ + NH3 + NAD + L-Methionine + Formate + 5'-Deoxyadenosine + 5-hydroxybenzimidazole  (cytosol)
   Genes: PPDE01000009_1_60

PWY-8431
1. 2-iminopropanoate deaminase, EC 3.5.99.10
   H2O + 2-iminiopropanoate -> Pyruvate + NH3  (cytosol)

D-serine degradation
1. 2-iminopropanoate deaminase, EC 3.5.99.10
   H2O + 2-iminiopropanoate -> Pyruvate + NH3  (cytosol)

L-tryptophan degradation II (via pyruvate)
1. 2-iminopropanoate deaminase, EC 3.5.99.10
   H2O + 2-iminiopropanoate -> Pyruvate + NH3  (cytosol)

NADH to cytochrome bo oxidase electron transfer I
1. ubiquinol oxidase (H+-transporting), EC 7.1.1.3
   5 H+ [cytosol] + O2 [cytosol] + 2 Ubiquinol-8 [cytosol] -> 2 H2O [cytosol] + 5 H+ [extracellular space] + 2 Ubiquinone-8 [cytosol]
   Genes: PPDE01000011_1_121 and PPDE01000011_1_122

glycerol-3-phosphate to cytochrome bo oxidase electron transfer
1. ubiquinol oxidase (H+-transporting), EC 7.1.1.3
   5 H+ [cytosol] + O2 [cytosol] + 2 Ubiquinol-8 [cytosol] -> 2 H2O [cytosol] + 5 H+ [extracellular space] + 2 Ubiquinone-8 [cytosol]
   Genes: PPDE01000011_1_121 and PPDE01000011_1_122

D-lactate to cytochrome bo oxidase electron transfer
1. ubiquinol oxidase (H+-transporting), EC 7.1.1.3
   5 H+ [cytosol] + O2 [cytosol] + 2 Ubiquinol-8 [cytosol] -> 2 H2O [cytosol] + 5 H+ [extracellular space] + 2 Ubiquinone-8 [cytosol]
   Genes: PPDE01000011_1_121 and PPDE01000011_1_122

NADH to cytochrome bo oxidase electron transfer II
1. ubiquinol oxidase (H+-transporting), EC 7.1.1.3
   5 H+ [cytosol] + O2 [cytosol] + 2 Ubiquinol-8 [cytosol] -> 2 H2O [cytosol] + 5 H+ [extracellular space] + 2 Ubiquinone-8 [cytosol]
   Genes: PPDE01000011_1_121 and PPDE01000011_1_122